Propanoate metabolism in Brucella melitensis (strain M28)
Subsystem of Path2Models BMID000000142586, a genome-scale metabolic model of Brucella melitensis (strain M28). It holds 19 reactions and 22 genes.
The model assigns no subsystems; reactions are grouped by the KEGG pathway of their KEGG reaction, so a group may be only a fragment of its pathway. Arrows are two-way because the pipeline did not curate directions.

reaction | equation | compartment | EC | gene rule | PMID
MNXR341_i: Acetyl-CoA:acetyl-CoA C-acetyltransferase | CoA + acetoacetyl-CoA(4-) ⇌ 2 acetyl-CoA(4-) | intracellular | 2.3.1.16, 2.3.1.9 | BM28_A1767 or BM28_B0425 or BM28_B0762 | -
MNXR3607_i: 3-Oxopropanoate:NAD+ oxidoreductase (decarboxylating, CoA-acetylating) | CoA + 3-oxopropanoate + NAD(+) ⇌ NADH(2-) + CO(2) + acetyl-CoA(4-) | intracellular | 1.2.1.-, 1.2.1.18, 1.2.1.27 | BM28_A1824 | -
MNXR5704_i: 3-Oxopropanoate:NADP+ oxidoreductase (decarboxylating, CoA-acetylating) | CO(2) + acetyl-CoA(4-) + NADPH ⇌ CoA + 3-oxopropanoate + NADP(+) | intracellular | 1.2.1.-, 1.2.1.18 | BM28_A1824 | -
MNXR738_i: L-Alanine:3-oxopropanoate aminotransferase | 3-oxopropanoate + L-alanine zwitterion ⇌ beta-alanine zwitterion + pyruvate | intracellular | 2.6.1.18 | BM28_B0893 | -
MNXR32735_i: beta-alanine:2-oxoglutarate aminotransferase | 3-oxopropanoate + L-glutamate ⇌ beta-alanine zwitterion + 2-oxoglutarate | intracellular | 2.6.1.19, 2.6.1.55 | BM28_B0893 | -
MNXR8994_i: 3-oxopropanoate:NADP+ oxidoreductase (CoA-malonylating) | H(+) + malonyl-CoA(5-) + NADPH ⇌ CoA + 3-oxopropanoate + NADP(+) | intracellular | 1.2.1.-, 1.2.1.18, 1.2.1.75 | BM28_A1824 | -
MNXR358_i: Acetyl-CoA:carbon-dioxide ligase (ADP-forming) | H(+) + malonyl-CoA(5-) + ADP + phosphate ⇌ acetyl-CoA(4-) + ATP + bicarbonate | intracellular | 6.4.1.2 | BM28_A0916 or BM28_A0918 or BM28_A2017 or BM28_A2092 | -
MNXR4384_i: Propanoyl-CoA:carbon-dioxide ligase (ADP-forming) | H(+) + (S)-methylmalonyl-CoA(5-) + ADP + phosphate ⇌ ATP + bicarbonate + propionyl-CoA(4-) | intracellular | 6.4.1.3 | BM28_A1195 or BM28_A1196 | -
MNXR3609_i: (S)-Methylmalonate semialdehyde:NAD+ oxidoreductase (CoA-propanoylating) | CoA + NAD(+) + (S)-methylmalonate semialdehyde ⇌ NADH(2-) + CO(2) + propionyl-CoA(4-) | intracellular | 1.2.1.27 | BM28_A1824 | -
MNXR15324_i: 3-Oxopropanoate:NAD+ oxidoreductase (decarboxylating, CoA-acetylating) | H(+) + NADH(2-) + (R)-methylmalonyl-CoA(5-) ⇌ CoA + NAD(+) + (S)-methylmalonate semialdehyde | intracellular | 1.2.1.18 | BM28_A1824 | -
MNXR5630_i: Propionyladenylate:CoA propionyltransferase | H(+) + AMP + propionyl-CoA(4-) ⇌ CoA + propanoyl-AMP(1-) | intracellular | 6.2.1.1, 6.2.1.17 | BM28_A1732 or BM28_A1803 or BM28_B0427 | -
MNXR5887_i: ATP:propanoate adenylyltransferase | H(+) + ATP + propionate ⇌ diphosphate(3-) + propanoyl-AMP(1-) | intracellular | 2.8.3.1, 6.2.1.1, 6.2.1.17 | BM28_A1732 or BM28_A1803 or BM28_B0427 | -
MNXR4458_i: 3-Hydroxypropionyl-CoA hydro-lyase | H2O + acryloyl-CoA(4-) ⇌ 3-hydroxypropanoyl-CoA(4-) | intracellular | 4.2.1.116, 4.2.1.17 | BM28_A2172 or BM28_B0761 | -
MNXR3520_i: glycerone-phosphate phosphate-lyase (methylglyoxal-forming) | methylglyoxal + phosphate ⇌ glycerone phosphate | intracellular | 4.2.3.3 | BM28_B1024 | -
MNXR4375_i: ATP:propanoate phosphotransferase | ATP + propionate ⇌ propanoyl phosphate + ADP | intracellular | 2.7.2.1, 2.7.2.15 | BM28_B0358 | -
MNXR4958_i: Succinate:CoA ligase (ADP-forming) | ADP + phosphate + succinyl-CoA(5-) ⇌ CoA + succinate(2-) + ATP | intracellular | 6.2.1.4, 6.2.1.5 | BM28_A1916 or BM28_A1917 | -
MNXR55927_i: Succinate:CoA ligase (GDP-forming) | H(+) + CoA + succinate(2-) + GTP ⇌ GDP(2-) + phosphate + succinyl-CoA(5-) | intracellular | 6.2.1.4 | BM28_A1916 or BM28_A1917 | -
MNXR3604_i: (R)-Methylmalonyl-CoA CoA-carbonylmutase | succinyl-CoA(5-) ⇌ (R)-methylmalonyl-CoA(5-) | intracellular | 5.4.99.2 | BM28_A1197 | -
MNXR3601_i: Methylmalonyl-CoA epimerase | (R)-methylmalonyl-CoA(5-) ⇌ (S)-methylmalonyl-CoA(5-) | intracellular | 5.1.99.1 | BM28_A0830 | -

Genes: BM28_A1916, BM28_A1917, BM28_A1767, BM28_B0425, BM28_B0762, BM28_A1197, BM28_A0830, BM28_A1195, BM28_A1196, BM28_A1824, BM28_A2172, BM28_B0761, BM28_B0893, BM28_B1024, BM28_A0916, BM28_A0918, BM28_A2017, BM28_A2092, BM28_A1732, BM28_A1803, BM28_B0427, BM28_B0358